One subsystem of AGORA2 Escherichia coli KTE138, a genome-scale metabolic model of Escherichia coli KTE138, version 2.01: 13 reactions and 11 genes.

- ATP + pantetheine <-> ADP + H+ + Pantetheine 4-phosphate in the cytosol. ATP:Pantothenate 4-Phosphotransferase (EC 2.7.1.33), encoded by 1169388.3.4071_7.peg.
- ATP + H+ + Pantetheine 4-phosphate -> Dephospho-CoA + Diphosphate in the cytosol. Phosphopantetheine Adenylyltransferase (Ec 2.7.7.3), encoded by 1169388.3.3727_15.peg.
- ATP + Dephospho-CoA -> ADP + CoA + H+ in the cytosol. Dephospho Coenzyme A Kinase (EC 2.7.1.24), encoded by 1169388.3.98_12.peg.
- 2-Dehydropantoate <-> 3-methyl-2-oxobutanoate + formaldehyde in the cytosol. 2 dehydropantoate formaldehyde lyase 3 methyl 2 oxobutanoate forming, encoded by WK1_RS01870.
- 3-methyl-2-oxobutanoate + H2O + 5,10-Methylenetetrahydrofolate -> 2-Dehydropantoate + 5,6,7,8-Tetrahydrofolate in the cytosol. 3-methyl-2-oxobutanoate hydroxymethyltransferase (EC 2.1.2.11), encoded by 1169388.3.129.peg.
- 2-Dehydropantoate + H+ + NADPH -> NADP+ + (R)-Pantoate in the cytosol. 2-dehydropantoate 2-reductase (EC 1.1.1.169), encoded by 1169388.3.404.peg.
- beta-alanine + ATP + (R)-Pantoate -> AMP + H+ + (R)-Pantothenate + Diphosphate in the cytosol. pantothenate synthase (EC 6.3.2.1), encoded by 1169388.3.128.peg.
- ATP + (R)-Pantothenate -> D-4-Phosphopantothenate + ADP + H+ in the cytosol. Pantothenate Kinase (EC 2.7.1.33), encoded by 1169388.3.4071_7.peg.
- D-4-Phosphopantothenate + ATP + L-cysteine -> N-((R)-4-Phosphopantothenoyl)-L-cysteine + AMP + H+ + Diphosphate in the cytosol. Phosphopantothenate-Cysteine Ligase (EC 6.3.2.-, 6.3.2.5), encoded by WK1_RS03675.
- N-((R)-4-Phosphopantothenoyl)-L-cysteine + H+ -> CO2 + Pantetheine 4-phosphate in the cytosol. Phosphopantothenoylcysteine Decarboxylase (EC 4.1.1.36), encoded by 1169388.3.3732.peg.
- D-4-Phosphopantothenate + CTP + L-cysteine -> N-((R)-4-Phosphopantothenoyl)-L-cysteine + CMP + H+ + Diphosphate in the cytosol. (R)-4-Phosphopantothenate:L-Cysteine Ligase Ec:6.3.2.5, encoded by 1169388.3.3732.peg.
- apoprotein + CoA -> acyl carrier protein + H+ + adenosine 3,5-bismonophosphate(4-) in the cytosol. acyl-carrier protein synthase (EC 2.7.8.7), encoded by WK1_RS09050.
- acyl carrier protein + H2O -> apoprotein + H+ + Pantetheine 4-phosphate in the cytosol. [acyl-carrier-protein] phosphodiesterase (EC 3.1.4.14), encoded by WK1_RS19840.

Genes: WK1_RS01870, WK1_RS09050, WK1_RS19840, 1169388.3.98_12.peg, 1169388.3.404.peg, 1169388.3.129.peg, 1169388.3.128.peg, 1169388.3.4071_7.peg, 1169388.3.3732.peg, WK1_RS03675, 1169388.3.3727_15.peg

Subsystem: CoA synthesis